Gut microbiome atlas model msp_0598: Lipoic acid metabolism
Organism: Prevotella sp. CAG:1092 (metagenomic species pangenome msp_0598)
3 reactions.
The model file names no subsystems; reactions are grouped by the subsystem or pathway that their identifiers have in BiGG, VMH, KEGG or MetaCyc, so a group may be only a fragment of its pathway.

1. ATP:lipoate adenylyltransferase, EC 2.7.7.63
   ATP + H+ + Lipoate <=> PPi + Lipoyl-AMP  (cytosol)

2. rxn07585, EC 2.7.7.63
   Lipoyl-AMP + Apoprotein => AMP + H+ + Protein N6-(lipoyl)lysine  (cytosol)

3. protein N6-(octanoyl)lysine:sulfur sulfurtransferase, EC 2.8.1.8
   2 S-Adenosyl-L-methionine + 2 S + Protein N6-(octanoyl)lysine => 2 L-Methionine + 2 5'-Deoxyadenosine + Protein N6-(lipoyl)lysine  (cytosol)